One subsystem of Clostridium sp. L2-50 (cgj-tang/MAMBO_MCMC_run), a genome-scale metabolic model of Clostridium sp.: 3 reactions and 3 genes.
The model file names no subsystems; reactions are grouped by the subsystem or pathway that their identifiers have in BiGG, VMH, KEGG or MetaCyc, so a group may be only a fragment of its pathway.

1. phosphoserine transaminase, EC 2.6.1.52
   3-phosphonatooxypyruvate(3-) + L-glutamate(1-) => 2-Oxoglutarate + O-Phospho-L-serine  (cytosol)
   Genes: 411489.7.peg.2454 [g402]

2. phosphoserine phosphatase (L-serine), EC 3.1.3.3
   H2O + O-Phospho-L-serine => phosphate + L-serine  (cytosol)

3. glycine hydroxymethyltransferase, reversible, EC 2.1.2.1
   L-serine + 5,6,7,8-Tetrahydrofolate <=> Glycine + H2O + 5,10-Methylenetetrahydrofolate  (cytosol)
   Genes: 411489.7.peg.1153 [g216] and 411489.7.peg.1154 [g217]

Subsystem: Glycine and Serine Metabolism